spermidine biosynthesis I in an organism or community that the file does not name
Subsystem of GCA_900637515.1 (dienerlab/2026_strain_course), a genome-scale metabolic model of an organism or community that the file does not name. It holds 4 reactions and 2 genes.

- H+ + S-Adenosyl-L-methionine -> CO2 + S-Adenosylmethioninamine in the cytosol. S-adenosyl-L-methionine carboxy-lyase [(5-deoxy-5-adenosyl)(3-aminopropyl)methylsulfonium-forming] (EC 4.1.1.50), encoded by LR134375_1_411.
- S-Adenosylmethioninamine + Putrescine <-> H+ + 5-Methylthioadenosine + Spermidine in the cytosol. S-Adenosylmethioninamine:putrescine 3-aminopropyltransferase (EC 2.5.1.16), encoded by LR134375_1_1419.
- S-Adenosylmethioninamine + Spermidine <-> H+ + 5-Methylthioadenosine + Spermine in the cytosol. S-adenosylmethioninamine:spermidine 3-aminopropyltransferase (EC 2.5.1.16), no gene assigned.
- S-Adenosylmethioninamine + Cadaverine <-> H+ + 5-Methylthioadenosine + Aminopropylcadaverine in the cytosol. S-adenosylmethioninamine:cadaverine 3-aminopropyltransferase (EC 2.5.1.16), encoded by LR134375_1_1419.

Genes: LR134375_1_411, LR134375_1_1419